Geobacter metallireducens GS-15_GCF_000012925.1.seed (wupeng1998/PEAR): Lipopolysaccharide biosynthesis
Organism: Geobacter metallireducens
19 reactions and 20 genes.
The model file names no subsystems; reactions are grouped by the subsystem or pathway that their identifiers have in BiGG, VMH, KEGG or MetaCyc, so a group may be only a fragment of its pathway.

1. phosphoenolpyruvate:D-arabinose-5-phosphate C-(1-carboxyvinyl)transferase (phosphate-hydrolysing, 2-carboxy-2-oxoethyl-forming) (rxn02331_c0), EC 2.5.1.55, 4.1.2.16
   H2O + Phosphoenolpyruvate + D-Arabinose5-phosphate → Phosphate + 3-Deoxy-D-manno-octulosonate8-phosphate  (cytosol)
   Genes: WP_004512090.1

2. 3-Deoxy-D-manno-octulosonate-8-phosphate 8-phosphohydrolase (rxn02404_c0), EC 3.1.3.45
   H2O + 3-Deoxy-D-manno-octulosonate8-phosphate → Phosphate + KDO  (cytosol)
   Genes: WP_004512088.1

3. CTP:3-deoxy-D-manno-octulosonate cytidylyltransferase (rxn02405_c0), EC 2.7.7.38
   CTP + KDO → PPi + H+ + CMP-KDO  (cytosol)
   Genes: WP_004512092.1

4. CMP-3-deoxy-D-manno-oct-2-ulosonate:(KDO)-lipid IVA 3-deoxy-D-manno-oct-2-ulosonate transferase (rxn03439_c0), EC 2.4.99.13
   CMP-KDO + KDO-lipid IV(A) ⇌ CMP + H+ + kdo2-lipid iva  (cytosol)
   Genes: WP_004513272.1

5. Endotoxin Synthesis (lauroyl transferase) (rxn06865_c0), EC 2.3.1.-, 2.3.1.241
   kdo2-lipid iva + Dodecanoyl-ACP → Lauroyl-KDO2-lipid IV(A) + ACP  (cytosol)
   Genes: WP_011365623.1 or WP_004514166.1

6. Endotoxin Synthesis (myristoyl transferase) (rxn06848_c0), EC 2.3.1.-
   Lauroyl-KDO2-lipid IV(A) + Myristoyl-ACP → kdo2-lipid a + ACP  (cytosol)

7. CMP-3-deoxy-D-manno-oct-2-ulosonate:lipid IVA 3-deoxy-D-manno-oct-2-ulosonate transferase (rxn03182_c0), EC 2.4.99.12
   CMP-KDO + Lipid IV(A) ⇌ CMP + H+ + KDO-lipid IV(A)  (cytosol)
   Genes: WP_004513272.1

8. D-glycero-beta-D-manno-heptose-7-phosphate aldose-ketose-isomerase (rxn03917_c0), EC 5.3.1.28
   Sedoheptulose7-phosphate ⇌ D-Glycero-D-manno-heptose7-phosphate  (cytosol)
   Genes: WP_004513950.1

9. ATP:D-glycero-beta-D-manno-heptose 7-phosphate 1-phosphotransferase (rxn03918_c0), EC 2.7.1.167
   ATP + D-Glycero-D-manno-heptose7-phosphate → ADP + H+ + D-Glycero-D-manno-heptose1-7-bisphosphate  (cytosol)
   Genes: WP_004513952.1 or WP_004513952.1

10. D-glycero-beta-D-manno-heptose 1,7-bisphosphate 7-phosphohydrolase (rxn03919_c0), EC 3.1.3.82
   H2O + D-Glycero-D-manno-heptose1-7-bisphosphate → Phosphate + D-Glycero-D-manno-heptose1-phosphate  (cytosol)
   Genes: WP_004513953.1

11. ATP:D-glycero-beta-D-manno-heptose 1-phosphate adenylyltransferase (rxn03916_c0), EC 2.7.7.70
   ATP + D-Glycero-D-manno-heptose1-phosphate → PPi + ADP-D-glycero-D-manno-heptose  (cytosol)
   Genes: WP_004513952.1 or WP_004513952.1

12. ADP-D-glycero-D-manno-heptose 6-epimerase (rxn03511_c0), EC 5.1.3.20
   ADP-D-glycero-D-manno-heptose → ADP-L-glycero-D-manno-heptose  (cytosol)

13. (R)-3-Hydroxytetradecanoly-[acyl-carrier-protein]:UDP-N-acetyl-glucosamine 3-O-(3-hydroxytetradecanoyl)transferase (rxn06729_c0), EC 2.3.1.129
   UDP-N-acetylglucosamine + H+ + HMA → UDP-3-O-(beta-hydroxymyristoyl)-N-acetylglucosamine + ACP  (cytosol)
   Genes: WP_004511463.1 or WP_004513281.1 or WP_004514165.1 or WP_004511451.1 or WP_004513467.1 or WP_004513267.1

14. UDP-3-O-[(3R)-3-hydroxymyristoyl]-N-acetylglucosamine amidohydrolase (rxn03146_c0), EC 3.5.1.108
   H2O + UDP-3-O-(beta-hydroxymyristoyl)-N-acetylglucosamine ⇌ Acetate + UDP-3-O-(beta-hydroxymyristoyl)-D-glucosamine  (cytosol)
   Genes: WP_004511854.1

15. (3R)-3-hydroxymyristoyl-[acyl-carrier protein]:UDP-3-O-[(3R)-3-hydroxymyristoyl]-alpha-D-glucosamine N-acetyltransferase (rxn06723_c0), EC 2.3.1.191
   UDP-3-O-(beta-hydroxymyristoyl)-D-glucosamine + HMA → UDP-2,3-bis(3-hydroxytetradecanoyl)glucosamine + ACP  (cytosol)
   Genes: WP_004513265.1

16. UDP-2,3-bis(3-hydroxytetradecanoyl)glucosamine:2,3-bis-(3-hydroxytetradecanoyl)-alpha-D-glucosaminyl-1-phosphate 2,3-bis(3-hydroxytetradecanoyl)-glucosaminyltransferase (rxn03159_c0), EC 2.4.1.182
   UDP-2,3-bis(3-hydroxytetradecanoyl)glucosamine + Lipid X ⇌ UDP + Lipid A disaccharide  (cytosol)
   Genes: WP_011366042.1

17. ATP:2,3,2',3'-tetrakis(3-hydroxytetradecanoyl)-D-glucosaminyl-beta-D-1,6-glucosaminyl-alpha-phosphate 4-O'-phosphotransferase (rxn03181_c0), EC 2.7.1.130
   ATP + Lipid A disaccharide → ADP + H+ + Lipid IV(A)  (cytosol)
   Genes: WP_004513273.1

18. UDP-2,3-bis[(3R)-3-hydroxymyristoyl]-alpha-D-glucosamine 2,3-bis[(3R)-3-hydroxymyristoyl]-beta-D-glucosaminyl 1-phosphate phosphohydrolase (rxn03130_c0), EC 3.6.1.54
   H2O + UDP-2,3-bis(3-hydroxytetradecanoyl)glucosamine → 2 H+ + UMP + Lipid X  (cytosol)
   Genes: WP_004511685.1

19. D-glycero-alpha-D-manno-heptose 7-phosphate aldose-ketose-isomerase (rxn16611_c0), EC 5.3.1.28
   Sedoheptulose7-phosphate ⇌ (5R)-5-[(1R)-1-hydroxy-2-(phosphonatooxy)ethyl]-alpha-D-lyxopyranose  (cytosol)
   Genes: WP_004513950.1

Genes: WP_004513273.1, WP_004512090.1, WP_004513952.1, WP_004512088.1, WP_004513953.1, WP_011366042.1, WP_004513265.1, WP_004513950.1, WP_004511854.1, WP_004512092.1, WP_011365623.1, WP_004514166.1, WP_004513272.1, WP_004511463.1, WP_004513281.1, WP_004514165.1, WP_004511451.1, WP_004513467.1, WP_004513267.1, WP_004511685.1